# Sulfur relay system - Methanococcus maripaludis C6
KEGG pathway mmx04122
Organism: Methanococcus maripaludis C6 (Prokaryotes > Archaea > Methanobacteriota > Methanococcus)
The steps and any description are KEGG's general ones. This genome's genes are matched to them by orthology.
Class: Genetic Information Processing > Folding, sorting and degradation

Ubiquitin and ubiquitin-like proteins (Ubls) are signalling messengers that control many cellular functions, such as cell proliferation, apoptosis, and DNA repair. It is suggested that Ub-protein modification evolved from prokaryotic sulfurtransfer systems. Molybdenum cofactor (Moco) and thiamin are sulfur-containing cofactors whose biosynthesis includes a key sulfur transfer step that uses unique sulfur carrier proteins, MoaD and ThiS. Ubiquitin, MoaD, and ThiS are all structurally related proteins whose C-termini are activated through adenylation by homologous E1-like enzymes. s2T biosynthesis may share similar chemistry with Moco and thiamin synthesis. In Saccharomyces cerevisiae, Urm1 and Uba4 function as part of a ubl protein conjugation system, though they have sequence homology to bacterial sulfur-transfer enzymes and the ability to function in sulfur transfer.

Interactions and regulation (reference wiring, genes placed by orthology)
- Key: -> activation, -| inhibition, => induced expression, =| repressed expression, --- binding, -+- dissociation, ..> indirect effect, -/- lost interaction, ... state change.
- MmarC6_1316 [moaD] --- MmarC6_1439 [moeB]
- MmarC6_1316 [moaD] -> MmarC6_1438 [MOCS2B]

Genes
- MmarC6_0643: SirA family protein [K04085; EC 2.8.1.-]
- MmarC6_1438: molybdopterin biosynthesis MoaE protein [K03635; EC 2.8.1.12]
- MmarC6_0322: molybdenum cofactor biosynthesis protein
- MmarC6_1316: thiamineS protein [K03636]
- MmarC6_1439: UBA/THIF-type NAD/FAD binding protein [K21029; EC 2.7.7.80]
- MmarC6_1593: molybdenum cofactor biosynthesis protein
